Cell Envelope Biosynthesis in an organism or community that the file does not name
Subsystem of SRR9220585.asm1 (Gibbons-Lab/2021_microbiome_course_data), a genome-scale metabolic model of an organism or community that the file does not name. It holds 53 reactions and 75 genes.
The model file names no subsystems; reactions are grouped by the subsystem or pathway that their identifiers have in BiGG, VMH, KEGG or MetaCyc, so a group may be only a fragment of its pathway.

1. 3-hydroxyacyl-[acyl-carrier-protein] dehydratase (n-C8:0), EC 2.3.1.-, 2.3.1.85, 2.3.1.86, 4.2.1.58, 4.2.1.59, 4.2.1.61
   (R)-3-Hydroxyoctanoyl-[acyl-carrier protein] → H2O + Trans-Oct-2-enoyl-[acyl-carrier protein]  (cytosol)
   Genes: k141_1313_114 or k141_1746_202 or k141_528_344

2. Enoyl-[acyl-carrier-protein] reductase (NADH) (n-C8:0), EC 2.3.1.-
   H+ + NADH + Trans-Oct-2-enoyl-[acyl-carrier protein] → NAD+ + Octanoyl-ACP (n-C8:0ACP)  (cytosol)
   Genes: k141_402_5 or k141_91_107

3. Fatty-acyl-ACP hydrolase, EC 3.1.2.21
   H2O + Octanoyl-ACP (n-C8:0ACP) → Acyl carrier protein + H+ + Octanoate (n-C8:0)  (cytosol)
   Genes: k141_1990_111 or k141_737_42

4. Acyl-[acyl-carrier-protein] synthetase  (n-C14:1), EC 6.2.1.20
   Acyl carrier protein + ATP + Tetradecenoate (n-C14:1) → AMP + Diphosphate + Cis-tetradec-7-enoyl-[acyl-carrier protein] (n-C14:1)  (cytosol)
   Genes: k141_1726_166 or k141_484_15 or (k141_1563_2 and k141_1726_166)

5. Fatty-acyl-ACP hydrolase, EC 3.1.2.14
   H2O + Cis-tetradec-7-enoyl-[acyl-carrier protein] (n-C14:1) → Acyl carrier protein + H+ + Tetradecenoate (n-C14:1)  (cytosol)
   Genes: k141_10_366 or k141_1990_111 or k141_737_42

6. Acyl-[acyl-carrier-protein] synthetase  (n-C16:1)
   Acyl carrier protein + ATP + Hexadecenoate (n-C16:1) → AMP + Cis-hexadec-9-enoyl-[acyl-carrier protein] (n-C16:1) + Diphosphate  (cytosol)
   Genes: k141_1726_166 or k141_484_15 or (k141_1563_2 and k141_1726_166)

7. Fatty-acyl-ACP hydrolase, EC 3.1.2.14
   H2O + Cis-hexadec-9-enoyl-[acyl-carrier protein] (n-C16:1) → Acyl carrier protein + H+ + Hexadecenoate (n-C16:1)  (cytosol)
   Genes: k141_10_366 or k141_1990_111 or k141_737_42

8. Acyl-[acyl-carrier-protein] synthetase  (n-C12:0), EC 6.2.1.
   Acyl carrier protein + ATP + Dodecanoate (n-C12:0) → AMP + Dodecanoyl-ACP (n-C12:0ACP) + Diphosphate  (cytosol)
   Genes: k141_1726_166 or k141_484_15 or (k141_1563_2 and k141_1726_166)

9. Fatty-acyl-ACP hydrolase, EC 3.1.2.21
   Dodecanoyl-ACP (n-C12:0ACP) + H2O → Acyl carrier protein + Dodecanoate (n-C12:0) + H+  (cytosol)
   Genes: k141_10_366 or k141_1990_111 or k141_737_42

10. Acyl-[acyl-carrier-protein] synthetase  (n-C8:0), EC 6.2.1.
   Acyl carrier protein + ATP + Octanoate (n-C8:0) → AMP + Octanoyl-ACP (n-C8:0ACP) + Diphosphate  (cytosol)
   Genes: k141_1726_166 or k141_484_15 or (k141_1563_2 and k141_1726_166)

11. Enoyl-[acyl-carrier-protein] reductase (NADPH) (n-C8:0), EC 2.3.1.86
   H+ + NADPH + Trans-Oct-2-enoyl-[acyl-carrier protein] → NADP+ + Octanoyl-ACP (n-C8:0ACP)  (cytosol)
   Genes: k141_91_107

12. D-alanine-D-alanine ligase (reversible), EC 6.3.2.4
   2 D-Alanine + ATP ⇌ ADP + D-Alanyl-D-alanine + H+ + Phosphate  (cytosol)
   Genes: k141_1990_135 or k141_528_260

13. UDP-N-acetylmuramoyl-L-alanyl-D-glutamyl-meso-2,6-diaminopimeloyl-D-alanyl-D-alanine synthetase, EC 6.3.2.10
   D-Alanyl-D-alanine + ATP + UDP-N-acetylmuramoyl-L-alanyl-D-gamma-glutamyl-meso-2,6-diaminopimelate → ADP + H+ + Phosphate + UDP-N-acetylmuramoyl-L-alanyl-D-glutamyl-meso-2,6-diaminopimeloyl-D-alanyl-D-alanine  (cytosol)
   Genes: k141_103_4 or k141_1505_7 or k141_528_254

14. Phospho-N-acetylmuramoyl-pentapeptide-transferase (meso-2,6-diaminopimelate), EC 2.7.8.13
   Undecaprenyl phosphate + UDP-N-acetylmuramoyl-L-alanyl-D-glutamyl-meso-2,6-diaminopimeloyl-D-alanyl-D-alanine → Undecaprenyl-diphospho-N-acetylmuramoyl-L-alanyl-D-glutamyl-meso-2,6-diaminopimeloyl-D-alanyl-D-alanine + UMP  (cytosol)
   Genes: k141_528_255

15. UDP-N-acetylglucosamine-N-acetylmuramyl-(pentapeptide)pyrophosphoryl-undecaprenol N-acetylglucosamine transferase, EC 2.4.1.227
   UDP-N-acetyl-D-glucosamine + Undecaprenyl-diphospho-N-acetylmuramoyl-L-alanyl-D-glutamyl-meso-2,6-diaminopimeloyl-D-alanyl-D-alanine → H+ + Undecaprenyl-diphospho-N-acetylmuramoyl-(N-acetylglucosamine)-L-ala-D-glu-meso-2,6-diaminopimeloyl-D-ala-D-ala + UDP  (cytosol)
   Genes: k141_1269_4 or k141_1901_2 or k141_1950_30 or k141_528_258

16. Ethanolamine ammonia-lyase, EC 4.3.1.7
   Ethanolamine → Acetaldehyde + Ammonium  (cytosol)
   Genes: k141_1558_59 or (k141_1558_59 and k141_1558_60)

17. Fatty-acid-CoA ligase (decanoate transport via vectoral Co-A coupling)
   ATP [cytosol] + CoA [cytosol] + Decanoate (n-C10:0) [periplasm] + H+ [periplasm] → AMP [cytosol] + Decanoyl-CoA (n-C10:0CoA) [cytosol] + H+ [cytosol] + Diphosphate [cytosol]
   Genes: k141_10_193 or k141_10_90 or k141_1558_216 or k141_1620_206 or k141_318_16 or k141_499_24 or k141_871_9

18. Fatty-acid-CoA thioesterase (decanoate), EC 3.1.2.2
   Decanoyl-CoA (n-C10:0CoA) + H2O → CoA + Decanoate (n-C10:0) + H+  (cytosol)
   Genes: k141_1990_62

19. Fatty-acid-CoA ligase (dodecanoate transport via vectoral Co-A coupling)
   ATP [cytosol] + CoA [cytosol] + Dodecanoate (n-C12:0) [periplasm] + H+ [periplasm] → AMP [cytosol] + Dodecanoyl-CoA (n-C12:0CoA) [cytosol] + H+ [cytosol] + Diphosphate [cytosol]
   Genes: k141_10_193 or k141_10_90 or k141_1558_216 or k141_1620_206 or k141_318_16 or k141_499_24 or k141_871_9

20. Fatty-acid-CoA thioesterase (dodecanoate), EC 3.1.2.2
   Dodecanoyl-CoA (n-C12:0CoA) + H2O → CoA + Dodecanoate (n-C12:0) + H+  (cytosol)
   Genes: k141_1990_62

21. Fatty-acid-CoA ligase (tetradecanoate transport via vectoral Co-A coupling)
   ATP [cytosol] + CoA [cytosol] + H+ [periplasm] + Tetradecanoate (n-C14:0) [periplasm] → AMP [cytosol] + H+ [cytosol] + Diphosphate [cytosol] + Tetradecanoyl-CoA (n-C14:0CoA) [cytosol]
   Genes: k141_10_193 or k141_10_90 or k141_1558_216 or k141_1620_206 or k141_318_16 or k141_499_24 or k141_871_9

22. Fatty-acid-CoA thioesterase (tetradecanoate), EC 3.1.2.2
   H2O + Tetradecanoyl-CoA (n-C14:0CoA) → CoA + H+ + Tetradecanoate (n-C14:0)  (cytosol)
   Genes: k141_1990_62

23. Fatty-acid-CoA ligase (tetradecenoate transport via vectoral Co-A coupling)
   ATP [cytosol] + CoA [cytosol] + H+ [periplasm] + Tetradecenoate (n-C14:1) [periplasm] → AMP [cytosol] + H+ [cytosol] + Diphosphate [cytosol] + Tetradecenoyl-CoA (n-C14:1CoA) [cytosol]
   Genes: k141_10_193 or k141_10_90 or k141_1558_216 or k141_1620_206 or k141_318_16 or k141_499_24 or k141_871_9

24. Fatty-acid-CoA thioesterase (tetradecenoate)
   H2O + Tetradecenoyl-CoA (n-C14:1CoA) → CoA + H+ + Tetradecenoate (n-C14:1)  (cytosol)
   Genes: k141_1990_62

25. Fatty-acid-CoA ligase (hexadecanoate transport via vectoral Co-A coupling)
   ATP [cytosol] + CoA [cytosol] + H+ [periplasm] + Hexadecanoate (n-C16:0) [periplasm] → AMP [cytosol] + H+ [cytosol] + Palmitoyl-CoA (n-C16:0CoA) [cytosol] + Diphosphate [cytosol]
   Genes: k141_10_193 or k141_10_90 or k141_1558_216 or k141_1620_206 or k141_318_16 or k141_499_24 or k141_871_9

26. Fatty-acid-CoA thioesterase (hexadecanoate), EC 3.1.2.2, 3.1.2.22
   H2O + Palmitoyl-CoA (n-C16:0CoA) → CoA + H+ + Hexadecanoate (n-C16:0)  (cytosol)
   Genes: k141_1990_62

27. Fatty-acid-CoA ligase (hexadecenoate transport via vectoral Co-A coupling)
   ATP [cytosol] + CoA [cytosol] + H+ [periplasm] + Hexadecenoate (n-C16:1) [periplasm] → AMP [cytosol] + H+ [cytosol] + Hexadecenoyl-CoA (n-C16:1CoA) [cytosol] + Diphosphate [cytosol]
   Genes: k141_10_193 or k141_10_90 or k141_1558_216 or k141_1620_206 or k141_318_16 or k141_499_24 or k141_871_9

28. Fatty-acid-CoA thioesterase (hexadecenoate)
   H2O + Hexadecenoyl-CoA (n-C16:1CoA) → CoA + H+ + Hexadecenoate (n-C16:1)  (cytosol)
   Genes: k141_1990_62

29. Fatty-acid-CoA ligase (octadecanoate transport via vectoral Co-A coupling)
   ATP [cytosol] + CoA [cytosol] + H+ [periplasm] + Octadecanoate (n-C18:0) [periplasm] → AMP [cytosol] + H+ [cytosol] + Diphosphate [cytosol] + Stearoyl-CoA (n-C18:0CoA) [cytosol]
   Genes: k141_10_193 or k141_10_90 or k141_1558_216 or k141_1620_206 or k141_318_16 or k141_499_24 or k141_871_9

30. Fatty-acid-CoA thioesterase (octadecanoate), EC 3.1.2.2
   H2O + Stearoyl-CoA (n-C18:0CoA) → CoA + H+ + Octadecanoate (n-C18:0)  (cytosol)
   Genes: k141_1990_62

31. Fatty-acid-CoA ligase (octadecenoate transport via vectoral Co-A coupling)
   ATP [cytosol] + CoA [cytosol] + H+ [periplasm] + Octadecenoate (n-C18:1) [periplasm] → AMP [cytosol] + H+ [cytosol] + Octadecenoyl-CoA (n-C18:1CoA) [cytosol] + Diphosphate [cytosol]
   Genes: k141_10_193 or k141_10_90 or k141_1558_216 or k141_1620_206 or k141_318_16 or k141_499_24 or k141_871_9

32. Fatty-acid-CoA thioesterase (octadecenoate)
   H2O + Octadecenoyl-CoA (n-C18:1CoA) → CoA + H+ + Octadecenoate (n-C18:1)  (cytosol)
   Genes: k141_1990_62

33. Fatty-acid-CoA ligase (hexanoate transport via vectoral Co-A coupling)
   ATP [cytosol] + CoA [cytosol] + H+ [periplasm] + Hexanoate (n-C6:0) [periplasm] → AMP [cytosol] + H+ [cytosol] + Hexanoyl-CoA (n-C6:0CoA) [cytosol] + Diphosphate [cytosol]
   Genes: k141_10_193 or k141_10_90 or k141_1558_216 or k141_1620_206 or k141_318_16 or k141_499_24 or k141_871_9

34. Fatty-acid-CoA thioesterase (hexanoate)
   H2O + Hexanoyl-CoA (n-C6:0CoA) → CoA + H+ + Hexanoate (n-C6:0)  (cytosol)
   Genes: k141_1990_62

35. Fatty-acid-CoA ligase (octanoate transport via vectoral Co-A coupling)
   ATP [cytosol] + CoA [cytosol] + H+ [periplasm] + Octanoate (n-C8:0) [periplasm] → AMP [cytosol] + H+ [cytosol] + Octanoyl-CoA (n-C8:0CoA) [cytosol] + Diphosphate [cytosol]
   Genes: k141_10_193 or k141_10_90 or k141_1558_216 or k141_1620_206 or k141_318_16 or k141_499_24 or k141_871_9

36. Fatty-acid-CoA thioesterase (octanoate)
   H2O + Octanoyl-CoA (n-C8:0CoA) → CoA + H+ + Octanoate (n-C8:0)  (cytosol)
   Genes: k141_1990_62

37. Glucosamine-1-phosphate N-acetyltransferase, EC 2.3.1.157, 2.3.1.4
   Acetyl-CoA + D-Glucosamine 1-phosphate → N-Acetyl-D-glucosamine 1-phosphate + CoA + H+  (cytosol)
   Genes: k141_27_36 or k141_744_65

38. UDP-N-acetylglucosamine diphosphorylase, EC 2.7.7.23
   N-Acetyl-D-glucosamine 1-phosphate + H+ + UTP → Diphosphate + UDP-N-acetyl-D-glucosamine  (cytosol)
   Genes: k141_27_36 or k141_744_65

39. UDP-N-acetylglucosamine 1-carboxyvinyltransferase, EC 2.5.1.7
   Phosphoenolpyruvate + UDP-N-acetyl-D-glucosamine → Phosphate + UDP-N-acetyl-3-O-(1-carboxyvinyl)-D-glucosamine  (cytosol)
   Genes: k141_1792_176 or k141_96_4

40. UDP-N-acetylenolpyruvoylglucosamine reductase, EC 1.3.1.98
   H+ + NADPH + UDP-N-acetyl-3-O-(1-carboxyvinyl)-D-glucosamine → NADP+ + UDP-N-acetylmuramate  (cytosol)
   Genes: k141_1206_1 or k141_1552_3 or k141_1860_7 or k141_40_50 or k141_718_14

41. UDP-N-acetylmuramoyl-L-alanine synthetase, EC 6.3.2.8
   L-Alanine + ATP + UDP-N-acetylmuramate → ADP + H+ + Phosphate + UDP-N-acetylmuramoyl-L-alanine  (cytosol)
   Genes: k141_1950_31 or k141_287_41 or k141_528_259

42. UDP-N-acetylmuramoyl-L-alanyl-D-glutamate synthetase, EC 6.3.2.9
   ATP + D-Glutamate + UDP-N-acetylmuramoyl-L-alanine → ADP + H+ + Phosphate + UDP-N-acetylmuramoyl-L-alanyl-D-glutamate  (cytosol)
   Genes: k141_1269_6 or k141_437_2 or k141_528_256

43. UDP-N-acetylmuramoyl-L-alanyl-D-glutamyl-meso-2,6-diaminopimelate synthetase, EC 6.3.2.13
   Meso-2,6-Diaminoheptanedioate + ATP + UDP-N-acetylmuramoyl-L-alanyl-D-glutamate → ADP + H+ + Phosphate + UDP-N-acetylmuramoyl-L-alanyl-D-gamma-glutamyl-meso-2,6-diaminopimelate  (cytosol)
   Genes: k141_1269_8 or k141_437_4 or k141_528_253

44. UTP-glucose-1-phosphate uridylyltransferase (irreversible), EC 2.7.7.64, 2.7.7.9
   D-Glucose 1-phosphate + H+ + UTP → Diphosphate + UDPglucose  (cytosol)
   Genes: k141_1210_7 or k141_163_1 or (k141_163_1 and k141_1851_29)

45. Glutamine-fructose-6-phosphate transaminase, EC 2.6.1.16
   D-Fructose 6-phosphate + L-Glutamine → D-Glucosamine 6-phosphate + L-Glutamate  (cytosol)
   Genes: k141_133_47 or k141_1451_2 or k141_1807_5 or k141_568_3 or k141_744_64

46. Phosphoglucosamine mutase, EC 5.4.2.10
   D-Glucosamine 1-phosphate ⇌ D-Glucosamine 6-phosphate  (cytosol)
   Genes: k141_1792_163

47. Glutamate racemase, EC 5.1.1.3
   D-Glutamate ⇌ L-Glutamate  (cytosol)
   Genes: k141_360_141 or k141_36_82 or k141_693_4

48. Myo-inositol 1-phosphatase, EC 3.1.3.25
   H2O + 1D-myo-Inositol 1-phosphate → Myo-Inositol + Phosphate  (cytosol)
   Genes: k141_1904_3 or k141_287_56 or k141_33_85 or k141_505_10

49. Undecaprenyl-diphosphatase
   H2O + Undecaprenyl diphosphate → H+ + Phosphate + Undecaprenyl phosphate  (cytosol)
   Genes: k141_1284_5 or k141_1741_43 or k141_1750_6 or k141_1792_49 or k141_91_118

50. Undecaprenyl-diphosphatase (periplasm)
   H2O + Undecaprenyl diphosphate → H+ + Phosphate + Undecaprenyl phosphate  (extracellular space)
   Genes: k141_1750_6 or k141_1792_49

51. GDP-mannose mannosyl hydrolase
   GDP-D-mannose + H2O → GDP + H+ + D-Mannose  (cytosol)
   Genes: k141_1851_19

52. GDP-mannose phyrophosphatase, EC 3.6.1.-, 3.6.1.21
   GDP-D-mannose + H2O → GMP + 2 H+ + D-Mannose 1-phosphate  (cytosol)
   Genes: k141_1558_42

53. Mannose-1-phosphate guanylyltransferase (GDP), EC 2.7.7.22
   GDP + H+ + D-Mannose 1-phosphate → GDP-D-mannose + Phosphate  (cytosol)
   Genes: k141_133_43 or k141_1458_9 or k141_1851_21

Genes: k141_1313_114, k141_1746_202, k141_528_344, k141_1726_166, k141_484_15, k141_1563_2, k141_1990_135, k141_528_260, k141_402_5, k141_91_107, k141_1558_59, k141_1558_60, k141_10_366, k141_1990_111, k141_737_42, k141_1990_62, k141_10_193, k141_10_90, k141_1558_216, k141_1620_206, k141_318_16, k141_499_24, k141_871_9, k141_27_36, k141_744_65, k141_1210_7, k141_163_1, k141_1851_29, k141_1851_19, k141_1558_42, k141_133_47, k141_1451_2, k141_1807_5, k141_568_3, k141_744_64, k141_360_141, k141_36_82, k141_693_4, k141_133_43, k141_1458_9, k141_1851_21, k141_1904_3, k141_287_56, k141_33_85, k141_505_10, k141_528_255, k141_1792_163, k141_1269_8, k141_437_4, k141_528_253, k141_1792_176, k141_96_4, k141_1269_4, k141_1901_2, k141_1950_30, k141_528_258, k141_1269_6, k141_437_2, k141_528_256, k141_1950_31, k141_287_41, k141_528_259, k141_1206_1, k141_1552_3, k141_1860_7, k141_40_50, k141_718_14, k141_1284_5, k141_1741_43, k141_1750_6, k141_1792_49, k141_91_118, k141_103_4, k141_1505_7, k141_528_254